Generated from BioCyc Pathway/Genome Database (bernardnguyen/RetSynth): mucin core 1 and core 2 O-glycosylation
Organism: an organism or community that the file does not name
4 reactions and 4 genes.

1. 2.4.1.122-RXN
   UDP-alpha-D-galactose + N-acetyl-alpha-D-galactosalaminyl-[glycoprotein] => beta-D-galactosyl-(1->3)-N-acetyl-alpha-D-galactosaminyl-[glycoprotein]-L-serine/L-threonine + H+ + UDP  (CCO-CYTOSOL)
   Genes: HS02901

2. 2.4.99.4-RXN
   beta-D-galactosyl-(1->3)-N-acetyl-alpha-D-galactosaminyl-[glycoprotein]-L-serine/L-threonine + CMP-N-acetyl-beta-neuraminate => alpha-N-acetylneuraminyl-2,3-beta-D-galactosyl-1,3-N-acetyl-alpha-D-galactosaminyl-[glycoprotein] + CMP + H+  (CCO-CYTOSOL)
   Genes: HS00250

3. 2.4.1.102-RXN
   UDP-N-acetyl-alpha-D-glucosamine + beta-D-galactosyl-(1->3)-N-acetyl-alpha-D-galactosaminyl-[glycoprotein]-L-serine/L-threonine => beta-D-galactosyl-(1->3)-[N-acetyl-beta-D-glucosaminyl-(1->6)]-N-acetyl-alpha-D-galactosaminyl-[glycoprotein] + H+ + UDP  (CCO-CYTOSOL)
   Genes: HS05939

4. 2.4.1.146-RXN
   UDP-N-acetyl-alpha-D-glucosamine + beta-D-galactosyl-(1->3)-[N-acetyl-beta-D-glucosaminyl-(1->6)]-N-acetyl-alpha-D-galactosaminyl-[glycoprotein] => N-acetyl-beta-D-glucosaminyl-(1->3)-beta-D-galactosyl-(1->3)-[N-acetyl-beta-D-glucosaminyl-(1->6)]-N-acetyl-alpha-D-galactosaminyl-[glycoprotein] + H+ + UDP  (CCO-CYTOSOL)
   Genes: HS11426